One subsystem of Gut microbiome atlas model msp_1057c, a genome-scale metabolic model of Peptoniphilus lacrimalis (metagenomic species pangenome msp_1057c): 11 reactions.
The model file names no subsystems; reactions are grouped by the subsystem or pathway that their identifiers have in BiGG, VMH, KEGG or MetaCyc, so a group may be only a fragment of its pathway.

1. Acetyl-CoA:acetyl-CoA C-acetyltransferase, EC 2.3.1.16, 2.3.1.9
   CoA + Acetoacetyl-CoA -> 2 Acetyl-CoA  (cytosol)

2. Palmitoyl-CoA:oxygen 2-oxidoreductase, EC 1.3.3.6, 1.3.99.3, 1.3.99.13, 1.3.99.-
   FADH2 + (2E)-Hexadecenoyl-CoA -> FAD + Palmitoyl-CoA  (cytosol)

3. (S)-3-Hydroxybutanoyl-CoA hydro-lyase, EC 4.2.1.17
   (S)-3-Hydroxybutyryl-CoA <-> H2O + Crotonyl-CoA  (cytosol)

4. Butanoyl-CoA:oxygen 2-oxidoreductase, EC 1.3.3.6, 1.3.99.2, 1.3.99.3, 1.3.99.-
   Crotonyl-CoA + FADH2 -> FAD + Butyryl-CoA  (cytosol)

5. Octanoyl-CoA:oxygen 2-oxidoreductase, EC 1.3.3.6, 1.3.99.3, 1.3.99.13, 1.3.99.-
   FADH2 + (2E)-Octenoyl-CoA -> FAD + Octanoyl-CoA  (cytosol)

6. Lauroyl-CoA:(acceptor) 2,3-oxidoreductase, EC 1.3.3.6, 1.3.99.3, 1.3.99.13, 1.3.99.-
   FADH2 + (2E)-Dodecenoyl-CoA -> FAD + Lauroyl-CoA  (cytosol)

7. Tetradecanoyl-CoA:(acceptor) 2,3-oxidoreductase, EC 1.3.3.6, 1.3.99.3, 1.3.99.13, 1.3.99.-
   FADH2 + (2E)-Tetradecenoyl-CoA -> FAD + Myristoyl-CoA  (cytosol)

8. Hexanoyl-CoA:(acceptor) 2,3-oxidoreductase, EC 1.3.3.6, 1.3.99.2, 1.3.99.3, 1.3.99.13, 1.3.99.-
   FADH2 + (2E)-Hexenoyl-CoA -> FAD + Hexanoyl-CoA  (cytosol)

9. Decanoyl-CoA:(acceptor) 2,3-oxidoreductase, EC 1.3.3.6, 1.3.99.3, 1.3.99.13, 1.3.99.-
   FADH2 + (2E)-Decenoyl-CoA -> FAD + Decanoyl-CoA  (cytosol)

10. primary_alcohol:NAD+ oxidoreductase, EC 1.1.1.1, 1.1.1.71
   NADH + H+ + RCHO -> NAD + 1-Alcohol  (cytosol)

11. Rubredoxin:NAD+ oxidoreductase, EC 1.18.1.1, 1.18.1.4
   NAD + Reduced rubredoxin <-> NADH + H+ + Oxidized rubredoxin  (cytosol)

Subsystem: Fatty Acid Degradation